Citrate cycle (TCA cycle) in an organism or community that the file does not name
Subsystem of F. saccharivorans DSM26062 (complicatedZ/CGP), a genome-scale metabolic model of an organism or community that the file does not name. It holds 6 reactions and 5 genes.
The model file names no subsystems; reactions are grouped by the subsystem or pathway that their identifiers have in BiGG, VMH, KEGG or MetaCyc, so a group may be only a fragment of its pathway.

reaction | equation | compartment | EC | gene rule | PMID
(S)-malate hydro-lyase (fumarate-forming) | L-Malate ⇌ H2O + Fumarate | cytosol | 4.2.1.2 | HJPPFMEN_00161 or HJPPFMEN_00160 | -
Isocitrate:NADP+ oxidoreductase (decarboxylating) | NADP + Isocitrate ⇌ NADPH + H+ + Oxalosuccinate | cytosol | 1.1.1.42 | HJPPFMEN_00452 | -
oxalosuccinate carboxy-lyase (2-oxoglutarate-forming) | H+ + Oxalosuccinate → CO2 + 2-Oxoglutarate | cytosol | 1.1.1.42, 4.1.1.- | HJPPFMEN_00452 | -
isocitrate hydro-lyase (cis-aconitate-forming) | Isocitrate ⇌ H2O + cis-Aconitate | cytosol | 4.2.1.3 | HJPPFMEN_00542 | -
citrate hydro-lyase (cis-aconitate-forming) | Citrate ⇌ H2O + cis-Aconitate | cytosol | 4.2.1.3, 4.2.1.4 | HJPPFMEN_00542 | -
acetyl-CoA:oxaloacetate C-acetyltransferase (thioester-hydrolysing) | H2O + Acetyl-CoA + Oxaloacetate → CoA + H+ + Citrate | cytosol | 2.3.3.1, 2.3.3.16, 2.3.3.3 | HJPPFMEN_01580 | -

Genes: HJPPFMEN_00452, HJPPFMEN_00161, HJPPFMEN_00160, HJPPFMEN_00542, HJPPFMEN_01580